Path2Models BMID000000141365: Peptidoglycan biosynthesis
Organism: Marinomonas posidonica (strain CECT 7376 / NCIMB 14433 / IVIA-Po-181)
14 reactions and 19 genes.
The model assigns no subsystems; reactions are grouped by the KEGG pathway of their KEGG reaction, so a group may be only a fragment of its pathway. Arrows are two-way because the pipeline did not curate directions.

reaction | equation | compartment | EC | gene rule | PMID
MNXR5251_i: UDP-N-acetylmuramoyl-L-alanyl-D-glutamyl-meso-2,6-diaminoheptanedioate:D-alanyl-D-alanine ligase(ADP-forming) | H(+) + UDP-N-acetylmuramoyl-L-alanyl-D-glutamyl-6-carboxy-L-lysyl-D-alanyl-D-alanine + ADP + phosphate <-> UDP-N-acetylmuramoyl-L-alanyl-D-gamma-glutamyl-meso-2,6-diaminoheptanedioate(4-) + ATP + D-alanyl-D-alanine | intracellular | 6.3.2.10, 6.3.2.15 | Mar181_1452 or MetaCyc_GI6N_1488_MONOMER | -
MNXR614_i: D-alanine:D-alanine ligase (ADP-forming) | H(+) + D-alanyl-D-alanine + ADP + phosphate <-> 2 D-alanine zwitterion + ATP | intracellular | 6.3.2.4 | Mar181_1458 or MetaCyc_GI6N_1494_MONOMER | -
MNXR56012_i: UDP-N-acetylmuramoyl-L-alanyl-D-glutamyl-L-lysine:alanyl-D-alanine ligase (ADP-forming) | H(+) + ADP + UDP-N-acetyl-alpha-D-muramoyl-L-alanyl-gamma-D-glutamyl-L-lysyl-D-alanyl-D-alanine + phosphate <-> ATP + D-alanyl-D-alanine + UDP-N-acetylmuramoyl-L-alanyl-D-gamma-glutamyl-L-lysine(3-) | intracellular | 6.3.2.10 | Mar181_1452 | -
MNXR5186_i: UDP-N-acetylmuramoyl-L-alanyl-D-glutamate:(L)-meso-2,6-diaminoheptanedioate gamma-ligase (ADP-forming) | H(+) + UDP-N-acetylmuramoyl-L-alanyl-D-gamma-glutamyl-meso-2,6-diaminoheptanedioate(4-) + ADP + phosphate <-> ATP + meso-2,6-diaminopimelic acid dizwitterion + UDP-N-acetylmuramoyl-L-alanyl-D-glutamate(4-) | intracellular | 6.3.2.13 | Mar181_1451 or MetaCyc_GI6N_1487_MONOMER | -
MNXR5205_i: UDP-N-acetylmuramoyl-L-alanine:D-glutamate ligase(ADP-forming) | H(+) + ADP + phosphate + UDP-N-acetylmuramoyl-L-alanyl-D-glutamate(4-) <-> UDP-N-acetylmuramoyl-L-alaninate(3-) + ATP + D-glutamate | intracellular | 6.3.2.9 | Mar181_1454 or MetaCyc_GI6N_1490_MONOMER | -
MNXR55986_i: UDP-N-acetylmuramate:L-alanine ligase (ADP-forming) | H(+) + UDP-N-acetylmuramoyl-L-alaninate(3-) + ADP + phosphate <-> ATP + L-alanine zwitterion + UDP-N-acetyl-alpha-D-muramate | intracellular | 6.3.2.8 | Mar181_1457 or MetaCyc_GI6N_1493_MONOMER | -
MNXR56251_i: UDP-N-acetylmuramate:NADP+ oxidoreductase | H(+) + NADH(2-) + UDP-N-acetyl-3-O-(1-carboxylatovinyl)-alpha-D-glucosamine <-> UDP-N-acetyl-alpha-D-muramate + NAD(+) | intracellular | 1.1.1.158 | Mar181_1833 | -
MNXR55988_i: UDP-N-acetylmuramate:NADP+ oxidoreductase | H(+) + UDP-N-acetyl-3-O-(1-carboxylatovinyl)-alpha-D-glucosamine + NADPH <-> NADP(+) + UDP-N-acetyl-alpha-D-muramate | intracellular | 1.1.1.158 | Mar181_1833 or MetaCyc_GI6N_1903_MONOMER | -
MNXR56541_i: undecaprenyl-diphosphate phosphohydrolase | H2O + Undecaprenyl diphosphate <-> H(+) + ditrans,octacis-undecaprenyl phosphate + phosphate | intracellular | 3.6.1.27 | Mar181_2645 | -
MNXR59903_i: UDPMurAc(oyl-L-Ala-D-gamma-Glu-L-Lys-D-Ala-D-Ala):undecaprenyl-phosphate phospho-N-acetylmuramoyl-pentapeptide-transferase | undecaprenyldiphosphonato-N-acetylmuramoyl-L-alanyl-D-gamma-glutamyl-L-lysyl-D-alanyl-D-alanine + UMP(2-) <-> UDP-N-acetyl-alpha-D-muramoyl-L-alanyl-gamma-D-glutamyl-L-lysyl-D-alanyl-D-alanine + ditrans,octacis-undecaprenyl phosphate | intracellular | 2.7.8.13 | Mar181_1453 | -
MNXR36199_i: UDP-N-acetylmuramoyl-L-alanyl-gamma-D-glutamyl-meso-2,6-diaminopimeloyl-D-alanyl-D-alanine:undecaprenyl-phosphate phospho-N-acetylmuramoyl-pentapeptide-transferase | UDP-N-acetylmuramoyl-L-alanyl-D-glutamyl-6-carboxy-L-lysyl-D-alanyl-D-alanine + ditrans,octacis-undecaprenyl phosphate <-> N-acetylmuramoyl-L-alanyl-D-glutamyl-meso-2,6-diaminopimelyl-D-alanyl-D-alanine-diphosphoundecaprenol + UMP(2-) | intracellular | 2.7.8.13 | Mar181_1453 or MetaCyc_GI6N_1489_MONOMER | -
MNXR55985_i: UDP-N-acetyl-D-glucosamine:undecaprenyl-diphospho-N-acetylmuramoyl-L-alanyl-gamma-D-glutamyl-meso-2,6-diaminopimeloyl-D-alanyl-D-alanine 4-beta-N-acetylglucosaminlytransferase | H(+) + N-acetylmuramoyl-L-alanyl-D-glutamyl-meso-2,6-diaminopimelyl-D-alanyl-D-alanine-diphosphoundecaprenyl-N-acetylglucosamine + UDP <-> N-acetylmuramoyl-L-alanyl-D-glutamyl-meso-2,6-diaminopimelyl-D-alanyl-D-alanine-diphosphoundecaprenol + UDP-N-acetyl-alpha-D-glucosamine(2-) | intracellular | 2.4.1.227 | Mar181_1456 or MetaCyc_GI6N_1492_MONOMER | -
MNXR55980_i: Phosphoenolpyruvate:UDP-N-acetyl-D-glucosamine 1-carboxyvinyl-transferase | UDP-N-acetyl-alpha-D-glucosamine(2-) + phosphoenolpyruvate <-> UDP-N-acetyl-3-O-(1-carboxylatovinyl)-alpha-D-glucosamine + phosphate | intracellular | 2.5.1.7 | Mar181_1969 or MetaCyc_GI6N_2040_MONOMER | -
MNXR55984_i: UDP-N-acetyl-D-glucosamine:N-acetyl-alpha-D-muramyl(oyl-L-Ala-gamma-D-Glu-L-Lys-D-Ala-D-Ala)-diphosphoundecaprenol 4-beta-N-acetylglucosaminlytransferase | H(+) + undecaprenyldiphosphonato-N-acetyl-(N-acetylglucosaminyl)muramoyl-L-alanyl-gamma-D-glutamyl-L-lysyl-D-alanyl-D-alanine + UDP <-> undecaprenyldiphosphonato-N-acetylmuramoyl-L-alanyl-D-gamma-glutamyl-L-lysyl-D-alanyl-D-alanine + UDP-N-acetyl-alpha-D-glucosamine(2-) | intracellular | 2.4.1.227 | Mar181_1456 or MetaCyc_GI6N_1492_MONOMER | -